# Cardiolipin Biosynthesis CL(18:1(11Z)/18:1(11Z)/20:1(11Z)/20:1(11Z)) (SMP0099579, PW100602)

Organism: Drosophila melanogaster
Category: Metabolite Pathway / Metabolic

## Summary
Cardiolipin (CL) is an important component of the inner mitochondrial membrane where it constitutes about 20% of the total lipid composition. It is essential for the optimal function of numerous enzymes that are involved in mitochondrial energy metabolism (Wikipedia). Cardiolipin biosynthesis occurs mainly in the mitochondria, but there also exists an alternative synthesis route for CDP-diacylglycerol that takes place in the endoplasmic reticulum. This second route may supplement this pathway. All membrane-localized enzymes are coloured dark green in the image. First, dihydroxyacetone phosphate (or glycerone phosphate) from glycolysis is used by the cytosolic enzyme glycerol-3-phosphate dehydrogenase [NAD(+)] to synthesize sn-glycerol 3-phosphate. Second, the mitochondrial outer membrane enzyme glycerol-3-phosphate acyltransferase esterifies an acyl-group to the sn-1 position of sn-glycerol 3-phosphate to form 1-acyl-sn-glycerol 3-phosphate (lysophosphatidic acid or LPA). Third, the enzyme 1-acyl-sn-glycerol-3-phosphate acyltransferase converts LPA into phosphatidic acid (PA or 1,2-diacyl-sn-glycerol 3-phosphate) by esterifying an acyl-group to the sn-2 position of the glycerol backbone. PA is then transferred to the inner mitochondrial membrane to continue cardiolipin synthesis. Fourth, magnesium-dependent phosphatidate cytidylyltransferase catalyzes the conversion of PA into CDP-diacylglycerol. Fifth, CDP-diacylglycerol--glycerol-3-phosphate 3-phosphatidyltransferase synthesizes phosphatidylglycerophosphate (PGP). Sixth, phosphatidylglycerophosphatase and protein-tyrosine phosphatase dephosphorylates PGP to form phosphatidylglycerol (PG). Last, cardiolipin synthase catalyzes the synthesis of cardiolipin by transferring a phosphatidyl group from a second CDP-diacylglycerol to PG. It requires a divalent metal cation cofactor.

## Proteins
Phosphatidate cytidylyltransferase (CdsA-RA, B6IDT4); BcDNA.GH07066 (mino, Q9Y137); 1-acyl-sn-glycerol-3-phosphate acyltransferase (Agpat1, Q9VYJ4); Glycerol-3-phosphate dehydrogenase [NAD(+)], cytoplasmic (Gpdh, Q9VML0); CDP-diacylglycerol--glycerol-3-phosphate 3-phosphatidyltransferase (PL D, Q9VE36); Phosphatidylglycerophosphatase and protein-tyrosine phosphatase 1 (PTPMT1, Q9VCI6); Probable cardiolipin synthase (CMP-forming) (CLS, Q9VBN4)

## Metabolites
CDP-DG(18:1(11Z)/18:1(11Z)); CDP-DG(20:1(11Z)/20:1(11Z)); CL(18:1(11Z)/18:1(11Z)/20:1(11Z)/20:1(11Z)); Coenzyme A; Cytidine monophosphate; Cytidine triphosphate; Dihydroxyacetone phosphate; Glycerol 3-phosphate; Hydrogen Ion; LPA(18:1(11Z)/0:0); NAD; NADH; PA(18:1(11Z)/18:1(11Z)); PG(18:1(11Z)/18:1(11Z)); PGP(18:1(11Z)/18:1(11Z)); Phosphate; Pyrophosphate; Water; cis-Vaccenoyl-CoA

## Reactions and transport
1. NADH + Dihydroxyacetone phosphate + Hydrogen Ion => NAD + Glycerol 3-phosphate; catalysed by Glycerol-3-phosphate dehydrogenase [NAD(+)], cytoplasmic (Gpdh)
2. Glycerol 3-phosphate + cis-Vaccenoyl-CoA => Coenzyme A + LPA(18:1(11Z)/0:0); catalysed by BcDNA.GH07066 (mino)
3. LPA(18:1(11Z)/0:0) + cis-Vaccenoyl-CoA => Coenzyme A + PA(18:1(11Z)/18:1(11Z)); catalysed by 1-acyl-sn-glycerol-3-phosphate acyltransferase (Agpat1)
4. Transport: PA(18:1(11Z)/18:1(11Z)) [Mitochondrial Outer Membrane] => PA(18:1(11Z)/18:1(11Z)) [Mitochondrial Inner Membrane]
5. Cytidine triphosphate + PA(18:1(11Z)/18:1(11Z)) => Pyrophosphate + CDP-DG(18:1(11Z)/18:1(11Z)); catalysed by Phosphatidate cytidylyltransferase (CdsA-RA); EC 2.7.7.41
6. CDP-DG(18:1(11Z)/18:1(11Z)) + Glycerol 3-phosphate => Cytidine monophosphate + PGP(18:1(11Z)/18:1(11Z)); catalysed by CDP-diacylglycerol--glycerol-3-phosphate 3-phosphatidyltransferase (PL D); EC 2.7.8.5
7. Water + PGP(18:1(11Z)/18:1(11Z)) => Phosphate + PG(18:1(11Z)/18:1(11Z)); catalysed by Phosphatidylglycerophosphatase and protein-tyrosine phosphatase 1 (PTPMT1)
8. CDP-DG(20:1(11Z)/20:1(11Z)) + PG(18:1(11Z)/18:1(11Z)) => Cytidine monophosphate + CL(18:1(11Z)/18:1(11Z)/20:1(11Z)/20:1(11Z)); catalysed by Probable cardiolipin synthase (CMP-forming) (CLS)

## Linked pathways
Glycolysis via Dihydroxyacetone phosphate

## References
PMID 21676256, PMID 22409430, PMID 21985965, PMID 10731132, PMID 12537568, PMID 12537572